Biosynthesis of cofactors - Gordonia amicalis (part 1 of 2)
KEGG pathway gami01240
Organism: Gordonia amicalis (Prokaryotes > Bacteria > Actinomycetota > Gordonia)
Derived from the reference map by orthology, which does not show that the pathway is active here.
Class: Pathway map

## Cobalamin biosynthesis, cobyrinate a,c-diamide => cobalamin (module M00122, complete in this genome)
1) Cob(II)yrinate a,c diamide => Adenosyl cobyrinate a,c diamide. 2 ATP + 2 Cob(II)yrinate a,c diamide + [Reduced NADPH---hemoprotein reductase] <=> 2 Triphosphate + 2 Adenosyl cobyrinate a,c diamide + [Oxidized NADPH---hemoprotein reductase] (R12184, EC 2.5.1.17). Catalysed by cob(I)alamin adenosyltransferase: IHQ52_12320; cob(I)alamin adenosyltransferase: cobO (IHQ52_17215).
2) Adenosyl cobyrinate a,c diamide => Adenosyl cobyrinate hexaamide. Adenosyl cobyrinate a,c diamide + 4 L-Glutamine + 4 ATP + 4 H2O <=> Adenosyl cobyrinate hexaamide + 4 L-Glutamate + 4 Orthophosphate + 4 ADP (R05225, EC 6.3.5.10). Catalysed by adenosylcobyric acid synthase: IHQ52_17250.
3) Adenosyl cobyrinate hexaamide => Adenosyl cobinamide. ATP + Adenosyl cobyrinate hexaamide + (R)-1-Aminopropan-2-ol <=> ADP + Orthophosphate + Adenosyl cobinamide (R07302, EC 6.3.1.10). Catalysed by adenosylcobinamide-phosphate synthase: IHQ52_18780.
4) Adenosyl cobinamide => Adenosyl cobinamide phosphate. Adenosyl cobinamide + ATP <=> Adenosyl cobinamide phosphate + ADP (R05221, EC 2.7.1.156). Catalysed by adenosylcobinamide kinase / adenosylcobinamide-phosphate guanylyltransferase: IHQ52_08305. Alternatively: Adenosyl cobinamide + GTP <=> Adenosyl cobinamide phosphate + GDP (R06558, EC 2.7.1.156). Catalysed by adenosylcobinamide kinase / adenosylcobinamide-phosphate guanylyltransferase: IHQ52_08305.
- Alternative to steps 3-4: Adenosyl cobyrinate hexaamide => Adenosyl cobinamide phosphate. Adenosyl cobyrinate hexaamide + D-1-Aminopropan-2-ol O-phosphate + ATP <=> Adenosyl cobinamide phosphate + ADP + Orthophosphate (R06529, EC 6.3.1.10). Catalysed by adenosylcobinamide-phosphate synthase: IHQ52_18780.
5) Adenosyl cobinamide phosphate => Adenosine-GDP-cobinamide. Adenosyl cobinamide phosphate + GTP <=> Adenosine-GDP-cobinamide + Diphosphate (R05222, EC 2.7.7.62). Catalysed by adenosylcobinamide kinase / adenosylcobinamide-phosphate guanylyltransferase: IHQ52_08305.
6) New starting compound: Dimethylbenzimidazole => N1-(5-Phospho-alpha-D-ribosyl)-5,6-dimethylbenzimidazole. Nicotinate D-ribonucleotide + Dimethylbenzimidazole <=> Nicotinate + N1-(5-Phospho-alpha-D-ribosyl)-5,6-dimethylbenzimidazole + H+ (R04148, EC 2.4.2.21). Catalysed by nicotinate-nucleotide--dimethylbenzimidazole phosphoribosyltransferase: cobT (IHQ52_18630).
7) N1-(5-Phospho-alpha-D-ribosyl)-5,6-dimethylbenzimidazole => alpha-Ribazole. N1-(5-Phospho-alpha-D-ribosyl)-5,6-dimethylbenzimidazole + H2O <=> alpha-Ribazole + Orthophosphate (R04594, EC 3.1.3.73). Catalysed by alpha-ribazole phosphatase: IHQ52_18740.
8) Adenosine-GDP-cobinamide + alpha-Ribazole => Cobamide coenzyme. Cobamide coenzyme + GMP <=> Adenosine-GDP-cobinamide + alpha-Ribazole (R05223, EC 2.7.8.26). Catalysed by adenosylcobinamide-GDP ribazoletransferase: IHQ52_18635.

## Heme biosynthesis, bacteria, glutamyl-tRNA => coproporphyrin III => heme (module M00926, complete in this genome)
1) L-Glutamyl-tRNA(Glu) => (S)-4-Amino-5-oxopentanoate. L-Glutamyl-tRNA(Glu) + NADPH + H+ <=> (S)-4-Amino-5-oxopentanoate + tRNA(Glu) + NADP+ (R04109, EC 1.2.1.70). Catalysed by glutamyl-tRNA reductase: IHQ52_07400.
2) (S)-4-Amino-5-oxopentanoate => 5-Aminolevulinate. 5-Aminolevulinate <=> (S)-4-Amino-5-oxopentanoate (R02272, EC 5.4.3.8). Catalysed by glutamate-1-semialdehyde 2,1-aminomutase: hemL (IHQ52_07905), IHQ52_16500.
3) 5-Aminolevulinate => Porphobilinogen. 2 5-Aminolevulinate <=> Porphobilinogen + 2 H2O (R00036, EC 4.2.1.24). Catalysed by porphobilinogen synthase: hemB (IHQ52_07415).
4) Porphobilinogen => Hydroxymethylbilane. 4 Porphobilinogen + H2O <=> Hydroxymethylbilane + 4 Ammonia (R00084, EC 2.5.1.61). Catalysed by hydroxymethylbilane synthase: hemC (IHQ52_07405).
5) Hydroxymethylbilane => Uroporphyrinogen III. Hydroxymethylbilane <=> Uroporphyrinogen III + H2O (R03165, EC 4.2.1.75). Catalysed by uroporphyrinogen-III synthase: IHQ52_20925; uroporphyrinogen III methyltransferase / synthase: IHQ52_07410.
6) Uroporphyrinogen III => Coproporphyrinogen III. Uroporphyrinogen III <=> Coproporphyrinogen III + 4 CO2 (R03197, EC 4.1.1.37). Catalysed by uroporphyrinogen decarboxylase: hemE (IHQ52_16625).
7) Coproporphyrinogen III => Coproporphyrin III. Coproporphyrinogen III + 3 Oxygen <=> Coproporphyrin III + 3 Hydrogen peroxide (R04178, EC 1.3.3.15). Catalysed by protoporphyrinogen/coproporphyrinogen III oxidase: IHQ52_16620.
8) Coproporphyrin III => Fe-coproporphyrin III. Fe-coproporphyrin III + 2 H+ <=> Coproporphyrin III + Fe2+ (R11329, EC 4.99.1.9). Catalysed by protoporphyrin/coproporphyrin ferrochelatase: IHQ52_15770.
9) Fe-coproporphyrin III => Heme. Fe-coproporphyrin III + 2 Hydrogen peroxide <=> Heme + 2 CO2 + 4 H2O (R11522, EC 1.3.98.5). Catalysed by hydrogen peroxide-dependent heme synthase: IHQ52_16615.

## Siroheme biosynthesis, glutamyl-tRNA => siroheme (module M00846, complete in this genome)
1) L-Glutamyl-tRNA(Glu) => (S)-4-Amino-5-oxopentanoate. Reaction R04109 (IHQ52_07400), as in step 1 of module M00926.
2) (S)-4-Amino-5-oxopentanoate => 5-Aminolevulinate. Reaction R02272 (hemL, IHQ52_16500), as in step 2 of module M00926.
3) 5-Aminolevulinate => Porphobilinogen. Reaction R00036 (hemB), as in step 3 of module M00926.
4) Porphobilinogen => Hydroxymethylbilane. Reaction R00084 (hemC), as in step 4 of module M00926.
5) Hydroxymethylbilane => Uroporphyrinogen III. Reaction R03165 (IHQ52_20925, IHQ52_07410), as in step 5 of module M00926.
6) Uroporphyrinogen III => Precorrin 2. 2 S-Adenosyl-L-methionine + Uroporphyrinogen III <=> 2 S-Adenosyl-L-homocysteine + Precorrin 2 (R03194, EC 2.1.1.107). Catalysed by uroporphyrin-III C-methyltransferase / precorrin-2 dehydrogenase / sirohydrochlorin ferrochelatase: cobA (IHQ52_17185); uroporphyrinogen III methyltransferase / synthase: IHQ52_07410.
7) Precorrin 2 => Sirohydrochlorin. Precorrin 2 + NAD+ <=> Sirohydrochlorin + NADH + H+ (R03947, EC 1.3.1.76). Catalysed by uroporphyrin-III C-methyltransferase / precorrin-2 dehydrogenase / sirohydrochlorin ferrochelatase: cobA.
8) Sirohydrochlorin => Siroheme. Siroheme + 2 H+ <=> Fe2+ + Sirohydrochlorin (R02864, EC 4.99.1.4). Catalysed by uroporphyrin-III C-methyltransferase / precorrin-2 dehydrogenase / sirohydrochlorin ferrochelatase: cobA.

## Tetrahydrofolate biosynthesis, GTP => THF (module M00126, complete in this genome)
1) GTP => Formamidopyrimidine nucleoside triphosphate. GTP + H2O <=> Formamidopyrimidine nucleoside triphosphate (R00428, EC 3.5.4.16). Catalysed by GTP cyclohydrolase IA: folE (IHQ52_23150).
2) Formamidopyrimidine nucleoside triphosphate => 2,5-Diaminopyrimidine nucleoside triphosphate. Formamidopyrimidine nucleoside triphosphate + H2O <=> 2,5-Diaminopyrimidine nucleoside triphosphate + Formate (R05046, EC 3.5.4.16). Catalysed by GTP cyclohydrolase IA: folE.
3) 2,5-Diaminopyrimidine nucleoside triphosphate <=> 2,5-Diamino-6-(5'-triphosphoryl-3',4'-trihydroxy-2'-oxopentyl)-amino-4-oxopyrimidine (R05048, EC 3.5.4.16). Catalysed by GTP cyclohydrolase IA: folE.
4) 2,5-Diamino-6-(5'-triphosphoryl-3',4'-trihydroxy-2'-oxopentyl)-amino-4-oxopyrimidine => 7,8-Dihydroneopterin 3'-triphosphate. 7,8-Dihydroneopterin 3'-triphosphate + H2O <=> 2,5-Diamino-6-(5'-triphosphoryl-3',4'-trihydroxy-2'-oxopentyl)-amino-4-oxopyrimidine (R04639, EC 3.5.4.16). Catalysed by GTP cyclohydrolase IA: folE.
5) 7,8-Dihydroneopterin 3'-triphosphate => Dihydroneopterin phosphate. Reaction R04638. No gene is listed for this step.
6) Dihydroneopterin phosphate => 7,8-Dihydroneopterin. Reaction R04621. No gene is listed for this step.
- Alternative to steps 5-6: 7,8-Dihydroneopterin 3'-triphosphate => 7,8-Dihydroneopterin. 7,8-Dihydroneopterin 3'-triphosphate + 3 H2O <=> 7,8-Dihydroneopterin + 3 Orthophosphate (R04620, EC 3.1.3.1). Catalysed by alkaline phosphatase D: family.
7) 7,8-Dihydroneopterin => 6-(Hydroxymethyl)-7,8-dihydropterin. 7,8-Dihydroneopterin <=> Glycolaldehyde + 6-(Hydroxymethyl)-7,8-dihydropterin (R03504, EC 4.1.2.25). Catalysed by 7,8-dihydroneopterin aldolase/epimerase/oxygenase: folB (IHQ52_23140).
8) 6-(Hydroxymethyl)-7,8-dihydropterin => 6-Hydroxymethyl-7,8-dihydropterin diphosphate. ATP + 6-(Hydroxymethyl)-7,8-dihydropterin <=> AMP + 6-Hydroxymethyl-7,8-dihydropterin diphosphate (R03503, EC 2.7.6.3). Catalysed by 2-amino-4-hydroxy-6-hydroxymethyldihydropteridine diphosphokinase: folK (IHQ52_23135).
9) From the product of step 7: 6-(Hydroxymethyl)-7,8-dihydropterin => Dihydropteroate. 6-(Hydroxymethyl)-7,8-dihydropterin + 4-Aminobenzoate <=> Dihydropteroate + H2O (R03066, EC 2.5.1.15). Catalysed by dihydropteroate synthase: folP (IHQ52_20025), folP (IHQ52_23145).
10) From the product of step 8: 6-Hydroxymethyl-7,8-dihydropterin diphosphate => Dihydropteroate. 6-Hydroxymethyl-7,8-dihydropterin diphosphate + 4-Aminobenzoate <=> Diphosphate + Dihydropteroate (R03067, EC 2.5.1.15). Catalysed by dihydropteroate synthase: folP.
11) Dihydropteroate => Dihydrofolate. ATP + Dihydropteroate + L-Glutamate <=> ADP + Orthophosphate + Dihydrofolate (R02237, EC 6.3.2.12, 6.3.2.17). Catalysed by dihydrofolate synthase / folylpolyglutamate synthase: IHQ52_17690.
12) Dihydrofolate <=> Tetrahydrofolate. Tetrahydrofolate + NAD+ <=> Dihydrofolate + NADH + H+ (R00936, EC 1.5.1.3). Catalysed by dihydrofolate reductase: IHQ52_17010. Alternatively: Tetrahydrofolate + NADP+ <=> Dihydrofolate + NADPH + H+ (R00939, EC 1.5.1.3). Catalysed by dihydrofolate reductase: IHQ52_17010.

## NAD biosynthesis, aspartate => quinolinate => NAD (module M00115, complete in this genome)
1) L-Aspartate => Iminoaspartate. L-Aspartate + Oxygen <=> Iminoaspartate + Hydrogen peroxide (R00481, EC 1.4.3.16). Catalysed by L-aspartate oxidase: nadB (IHQ52_05290).
2) Iminoaspartate => Quinolinate. Quinolinate + 2 H2O + Orthophosphate <=> Iminoaspartate + Glycerone phosphate (R04292, EC 2.5.1.72). Catalysed by quinolinate synthase: nadA (IHQ52_18110).
3) Quinolinate => Nicotinate D-ribonucleotide. Nicotinate D-ribonucleotide + Diphosphate + CO2 <=> Quinolinate + 5-Phospho-alpha-D-ribose 1-diphosphate (R03348, EC 2.4.2.19). Catalysed by nicotinate-nucleotide pyrophosphorylase (carboxylating): nadC (IHQ52_18105).
4) Nicotinate D-ribonucleotide => Deamino-NAD+. ATP + Nicotinate D-ribonucleotide <=> Diphosphate + Deamino-NAD+ (R03005, EC 2.7.7.18). Catalysed by nicotinate-nucleotide adenylyltransferase: nadD (IHQ52_19415).
5) Deamino-NAD+ => NAD+. ATP + Deamino-NAD+ + Ammonia <=> AMP + Diphosphate + NAD+ (R00189, EC 6.3.1.5). Catalysed by NAD+ synthase: nadE (IHQ52_22620). Alternatively: ATP + Deamino-NAD+ + L-Glutamine + H2O <=> AMP + Diphosphate + NAD+ + L-Glutamate (R00257, EC 6.3.5.1). Catalysed by NAD+ synthase (glutamine-hydrolysing): IHQ52_22630.

## Pyrimidine ribonucleotide biosynthesis, UMP => UDP/UTP,CDP/CTP (module M00052, complete in this genome)
1) UMP <=> UDP. ATP + UMP <=> ADP + UDP (R00158, EC 2.7.4.22). Catalysed by uridylate kinase: pyrH (IHQ52_17340).
2) UDP <=> UTP. ATP + UDP <=> ADP + UTP (R00156, EC 2.7.4.6). Catalysed by nucleoside-diphosphate kinase: ndk (IHQ52_17675).
3) UTP => CTP. ATP + UTP + Ammonia <=> ADP + Orthophosphate + CTP (R00571, EC 6.3.4.2). Catalysed by CTP synthase: IHQ52_13325. Alternatively: ATP + UTP + L-Glutamine + H2O <=> ADP + Orthophosphate + CTP + L-Glutamate (R00573, EC 6.3.4.2). Catalysed by CTP synthase: IHQ52_13325.
4) CTP <=> CDP. ATP + CDP <=> ADP + CTP (R00570, EC 2.7.4.6). Catalysed by nucleoside-diphosphate kinase: ndk.

## Coenzyme A biosynthesis, pantothenate => CoA (module M00120, complete in this genome)
1) Pantothenate => D-4'-Phosphopantothenate. ATP + Pantothenate <=> ADP + D-4'-Phosphopantothenate (R03018, EC 2.7.1.33). Catalysed by type I pantothenate kinase: coaA (IHQ52_11015); type III pantothenate kinase: IHQ52_23095.
2) D-4'-Phosphopantothenate => (R)-4'-Phosphopantothenoyl-L-cysteine. CTP + D-4'-Phosphopantothenate + L-Cysteine <=> CMP + Diphosphate + (R)-4'-Phosphopantothenoyl-L-cysteine (R04231, EC 6.3.2.5). Catalysed by phosphopantothenoylcysteine decarboxylase / phosphopantothenate---cysteine ligase: coaBC (IHQ52_16115).
3) (R)-4'-Phosphopantothenoyl-L-cysteine => Pantetheine 4'-phosphate. (R)-4'-Phosphopantothenoyl-L-cysteine <=> Pantetheine 4'-phosphate + CO2 (R03269, EC 4.1.1.36). Catalysed by phosphopantothenoylcysteine decarboxylase / phosphopantothenate---cysteine ligase: coaBC.
4) Pantetheine 4'-phosphate => Dephospho-CoA. ATP + Pantetheine 4'-phosphate <=> Diphosphate + Dephospho-CoA (R03035, EC 2.7.7.3). Catalysed by pantetheine-phosphate adenylyltransferase: coaD (IHQ52_17620).
5) Dephospho-CoA => CoA. ATP + Dephospho-CoA <=> ADP + CoA (R00130, EC 2.7.1.24). Catalysed by dephospho-CoA kinase: coaE (IHQ52_13090).

## Biotin biosynthesis, pimeloyl-ACP/CoA => biotin (module M00123, complete in this genome)
1) Pimeloyl-[acyl-carrier protein] => 8-Amino-7-oxononanoate. Pimeloyl-[acyl-carrier protein] + L-Alanine <=> 8-Amino-7-oxononanoate + Acyl-carrier protein + CO2 (R10124, EC 2.3.1.47). Catalysed by 8-amino-7-oxononanoate synthase: IHQ52_18155.
2) New starting compound: Pimeloyl-CoA => 8-Amino-7-oxononanoate. Pimeloyl-CoA + L-Alanine <=> 8-Amino-7-oxononanoate + CoA + CO2 (R03210, EC 2.3.1.47). Catalysed by 8-amino-7-oxononanoate synthase: IHQ52_18155.
3) 8-Amino-7-oxononanoate => 7,8-Diaminononanoate. S-Adenosyl-L-methionine + 8-Amino-7-oxononanoate <=> S-Adenosyl-4-methylthio-2-oxobutanoate + 7,8-Diaminononanoate (R03231, EC 2.6.1.62). Catalysed by adenosylmethionine---8-amino-7-oxononanoate aminotransferase: IHQ52_18160.
4) 7,8-Diaminononanoate => Dethiobiotin. ATP + 7,8-Diaminononanoate + CO2 <=> ADP + Orthophosphate + Dethiobiotin (R03182, EC 6.3.3.3). Catalysed by dethiobiotin synthetase: bioD (IHQ52_18150).
5) Dethiobiotin => Biotin. Dethiobiotin + Sulfur donor + 2 S-Adenosyl-L-methionine + 2 e- + 2 H+ <=> Biotin + 2 L-Methionine + 2 5'-Deoxyadenosine (R01078, EC 2.8.1.6). Catalysed by biotin synthase: bioB (IHQ52_18145).

## Adenine ribonucleotide biosynthesis, IMP => ADP,ATP (module M00049, complete in this genome)
1) IMP => N6-(1,2-Dicarboxyethyl)-AMP. GTP + IMP + L-Aspartate <=> GDP + Orthophosphate + N6-(1,2-Dicarboxyethyl)-AMP (R01135, EC 6.3.4.4). Catalysed by adenylosuccinate synthase: IHQ52_23315.
2) N6-(1,2-Dicarboxyethyl)-AMP => AMP. N6-(1,2-Dicarboxyethyl)-AMP <=> Fumarate + AMP (R01083, EC 4.3.2.2). Catalysed by adenylosuccinate lyase: purB (IHQ52_06455).
3) AMP => ADP. ATP + AMP <=> 2 ADP (R00127, EC 2.7.4.3). Catalysed by adenylate kinase: IHQ52_21565.
4) ADP => ATP. ATP + NDP <=> ADP + Nucleoside triphosphate (R00331, EC 2.7.4.6). Catalysed by nucleoside-diphosphate kinase: ndk.

## Lipoic acid biosynthesis, plants and bacteria, octanoyl-ACP => dihydrolipoyl-E2/H (module M00881, complete in this genome)
1) Octanoyl-[acp] => [Lipoyl-carrier protein E2]-N6-octanoyl-L-lysine. Octanoyl-[acp] + Lipoyl-carrier protein E2 <=> [Lipoyl-carrier protein E2]-N6-octanoyl-L-lysine + Acyl-carrier protein (R12427, EC 2.3.1.181). Catalysed by lipoyl(octanoyl) transferase: lipB (IHQ52_18665).
2) [Lipoyl-carrier protein E2]-N6-octanoyl-L-lysine => Enzyme N6-(dihydrolipoyl)lysine. [Lipoyl-carrier protein E2]-N6-octanoyl-L-lysine + [Fe-S] cluster scaffold protein carrying a [4Fe-4S]2+ cluster + 2 S-Adenosyl-L-methionine + 2 Reduced [2Fe-2S] ferredoxin + 8 H+ <=> Enzyme N6-(dihydrolipoyl)lysine + [Fe-S] cluster scaffold protein + 2 Hydrogen sulfide + 4 Fe2+ + 2 L-Methionine + 2 5'-Deoxyadenosine + 2 Oxidized [2Fe-2S] ferredoxin (R12423, EC 2.8.1.8). Catalysed by lipoyl synthase: lipA (IHQ52_18670).
3) From the substrate of step 1: Octanoyl-[acp] => [Glycine cleavage system H]-N6-octanoyl-L-lysine. Octanoyl-[acp] + Glycine cleavage system H <=> [Glycine cleavage system H]-N6-octanoyl-L-lysine + Acyl-carrier protein (R12428, EC 2.3.1.181). Catalysed by lipoyl(octanoyl) transferase: lipB.
4) [Glycine cleavage system H]-N6-octanoyl-L-lysine => Dihydrolipoylprotein. [Glycine cleavage system H]-N6-octanoyl-L-lysine + [Fe-S] cluster scaffold protein carrying a [4Fe-4S]2+ cluster + 2 S-Adenosyl-L-methionine + 2 Reduced [2Fe-2S] ferredoxin + 8 H+ <=> Dihydrolipoylprotein + [Fe-S] cluster scaffold protein + 2 Hydrogen sulfide + 4 Fe2+ + 2 L-Methionine + 2 5'-Deoxyadenosine + 2 Oxidized [2Fe-2S] ferredoxin (R12424, EC 2.8.1.8). Catalysed by lipoyl synthase: lipA.

## Cobalamin biosynthesis, aerobic, uroporphyrinogen III => precorrin 2 => cobyrinate a,c-diamide (module M00925, partly present)
1) Uroporphyrinogen III => Precorrin 2. Reaction R03194 (cobA, IHQ52_07410), as in step 6 of module M00846.
2) Precorrin 2 => Precorrin 3A. S-Adenosyl-L-methionine + Precorrin 2 <=> S-Adenosyl-L-homocysteine + Precorrin 3A + H+ (R03948, EC 2.1.1.130). Catalysed by precorrin-2 C20-methyltransferase / precorrin-3B C17-methyltransferase: cobJ (IHQ52_15435).
3) Precorrin 3A => Precorrin 3B. Precorrin 3A + Oxygen + NADH + H+ <=> Precorrin 3B + NAD+ + H2O (R05217, EC 1.14.13.83). Catalysed by precorrin-3B synthase: IHQ52_15425.
4) Precorrin 3B => Precorrin 4. S-Adenosyl-L-methionine + Precorrin 3B <=> S-Adenosyl-L-homocysteine + Precorrin 4 (R05180, EC 2.1.1.131). Catalysed by precorrin-2 C20-methyltransferase / precorrin-3B C17-methyltransferase: cobJ.
5) Precorrin 4 => Precorrin 5. S-Adenosyl-L-methionine + Precorrin 4 <=> S-Adenosyl-L-homocysteine + Precorrin 5 (R05181, EC 2.1.1.133). Catalysed by precorrin-4/cobalt-precorrin-4 C11-methyltransferase: cobM (IHQ52_15445).
6) Precorrin 5 => Precorrin 6X. Precorrin 6X + Acetate + S-Adenosyl-L-homocysteine <=> Precorrin 5 + S-Adenosyl-L-methionine + H2O (R05219, EC 2.1.1.152). Catalysed by precorrin-6A synthase: cobF (IHQ52_09465).
7) Precorrin 6X => Precorrin 6Y. Precorrin 6Y + NADP+ <=> Precorrin 6X + NADPH + H+ (R05150, EC 1.3.1.54). Catalysed by precorrin-6A/cobalt-precorrin-6A reductase: IHQ52_15440.
8) Precorrin 6Y => Precorrin 8X. 2 S-Adenosyl-L-methionine + Precorrin 6Y <=> 2 S-Adenosyl-L-homocysteine + Precorrin 8X + CO2 (R05149, EC 2.1.1.132). Catalysed by precorrin-6B C5,15-methyltransferase / cobalt-precorrin-6B C5,C15-methyltransferase: IHQ52_15450.
9) Precorrin 8X <=> Hydrogenobyrinate (R05177, EC 5.4.99.61). Catalysed by precorrin-8X/cobalt-precorrin-8 methylmutase: IHQ52_15430.
10) Hydrogenobyrinate => Hydrogenobyrinate a,c diamide. Hydrogenobyrinate + 2 L-Glutamine + 2 ATP + 2 H2O <=> Hydrogenobyrinate a,c diamide + 2 Orthophosphate + 2 L-Glutamate + 2 ADP (R05224, EC 6.3.5.9). Catalysed by cobyrinic acid a,c-diamide synthase: IHQ52_17210.
11) Hydrogenobyrinate a,c diamide => Cob(II)yrinate a,c diamide. Hydrogenobyrinate a,c diamide + Cobalt ion + ATP + H2O <=> Cob(II)yrinate a,c diamide + Orthophosphate + ADP + H+ (R05227, EC 6.6.1.2). Catalysed by cobaltochelatase CobN: cobN (IHQ52_15420).

## Heme biosynthesis, plants and bacteria, glutamate => heme (module M00121, partly present)
1) L-Glutamate => L-Glutamyl-tRNA(Glu). tRNA(Glu) + L-Glutamate + ATP <=> L-Glutamyl-tRNA(Glu) + Diphosphate + AMP (R05578, EC 6.1.1.17). Catalysed by glutamyl-tRNA synthetase: gluQRS (IHQ52_02660), gltX (IHQ52_19570).
2) L-Glutamyl-tRNA(Glu) => (S)-4-Amino-5-oxopentanoate. Reaction R04109 (IHQ52_07400), as in step 1 of module M00926.
3) (S)-4-Amino-5-oxopentanoate => 5-Aminolevulinate. Reaction R02272 (hemL, IHQ52_16500), as in step 2 of module M00926.
4) 5-Aminolevulinate => Porphobilinogen. Reaction R00036 (hemB), as in step 3 of module M00926.
5) Porphobilinogen => Hydroxymethylbilane. Reaction R00084 (hemC), as in step 4 of module M00926.
6) Hydroxymethylbilane => Uroporphyrinogen III. Reaction R03165 (IHQ52_20925, IHQ52_07410), as in step 5 of module M00926.
7) Uroporphyrinogen III => Coproporphyrinogen III. Reaction R03197 (hemE), as in step 6 of module M00926.
8) Coproporphyrinogen III => Protoporphyrinogen IX. Reaction R03220 or R06895. No gene is listed for this step.
9) Protoporphyrinogen IX => Protoporphyrin. Protoporphyrinogen IX + 3 Oxygen <=> Protoporphyrin + 3 Hydrogen peroxide (R03222, EC 1.3.3.4). Catalysed by protoporphyrinogen/coproporphyrinogen III oxidase: IHQ52_16620. Alternatively: Protoporphyrinogen IX + 3 Quinone <=> Protoporphyrin + 3 Hydroquinone (R09489, EC 1.3.5.3). Catalysed by menaquinone-dependent protoporphyrinogen oxidase: IHQ52_08560.
10) Protoporphyrin => Heme. Protoporphyrin + Fe2+ <=> Heme + 2 H+ (R00310, EC 4.98.1.1). Catalysed by protoporphyrin/coproporphyrin ferrochelatase: IHQ52_15770.

## Riboflavin biosynthesis, plants and bacteria, GTP => riboflavin/FMN/FAD (module M00125, partly present)
1) GTP => 2,5-Diamino-6-(5-phospho-D-ribosylamino)pyrimidin-4(3H)-one. GTP + 4 H2O <=> Formate + 2,5-Diamino-6-(5-phospho-D-ribosylamino)pyrimidin-4(3H)-one + 2 Orthophosphate (R00425, EC 3.5.4.25). Catalysed by 3,4-dihydroxy 2-butanone 4-phosphate synthase / GTP cyclohydrolase II: IHQ52_01420, IHQ52_04955, IHQ52_11175, IHQ52_16035.
2) 2,5-Diamino-6-(5-phospho-D-ribosylamino)pyrimidin-4(3H)-one => 5-Amino-6-(5'-phosphoribosylamino)uracil. 2,5-Diamino-6-(5-phospho-D-ribosylamino)pyrimidin-4(3H)-one + H2O <=> 5-Amino-6-(5'-phosphoribosylamino)uracil + Ammonia (R03459, EC 3.5.4.26). Catalysed by diaminohydroxyphosphoribosylaminopyrimidine deaminase / 5-amino-6-(5-phosphoribosylamino)uracil reductase: ribD (IHQ52_16045).
3) 5-Amino-6-(5'-phosphoribosylamino)uracil => 5-Amino-6-(5'-phospho-D-ribitylamino)uracil. 5-Amino-6-(5'-phospho-D-ribitylamino)uracil + NADP+ <=> 5-Amino-6-(5'-phosphoribosylamino)uracil + NADPH + H+ (R03458, EC 1.1.1.193). Catalysed by diaminohydroxyphosphoribosylaminopyrimidine deaminase / 5-amino-6-(5-phosphoribosylamino)uracil reductase: ribD.
4) 5-Amino-6-(5'-phospho-D-ribitylamino)uracil => 5-Amino-6-(1-D-ribitylamino)uracil. Reaction R07280. No gene is listed for this step.
5) New starting compound: D-Ribulose 5-phosphate => L-3,4-Dihydroxybutan-2-one 4-phosphate. D-Ribulose 5-phosphate <=> L-3,4-Dihydroxybutan-2-one 4-phosphate + Formate (R07281, EC 4.1.99.12). Catalysed by 3,4-dihydroxy 2-butanone 4-phosphate synthase: IHQ52_01420; 3,4-dihydroxy 2-butanone 4-phosphate synthase / GTP cyclohydrolase II: IHQ52_01420, IHQ52_04955, IHQ52_11175, IHQ52_16035.
